bin_055 (David-Lee86/min-com-choc): guanosine ribonucleotides de novo biosynthesis
Organism: an organism or community that the file does not name
4 reactions and 4 genes.

reaction | equation | compartment | EC | gene rule | PMID
nucleoside diphosphate kinase | ATP + GDP => ADP + GTP | cytosol | - | (bin_055_contig26_89296_91230_+) or (bin_055_contig26_91266_92075_+) | -
IMP:NAD+ oxidoreductase | IMP + H2O + NAD+ <=> XMP + NADH + H+ | cytosol | - | - | -
GMP synthase (glutamine-hydrolyzing) | XMP + H2O + L-glutamine + ATP => 2 H+ + L-glutamate + GMP + diphosphate + AMP | cytosol | - | bin_055_contig16_79092_79985_- | -
ATP:(d)GMP phosphotransferase | ATP + GMP <=> ADP + GDP | cytosol | - | bin_055_contig24_248253_248816_+ | -